Path2Models BMID000000142163: Aflatoxin biosynthesis
Organism: Turneriella parva (strain ATCC BAA-1111 / DSM 21527 / NCTC 11395 / H)
1 reaction and 1 gene.
The model assigns no subsystems; reactions are grouped by the KEGG pathway of their KEGG reaction, so a group may be only a fragment of its pathway. Arrows are two-way because the pipeline did not curate directions.

1. Acetyl-CoA:carbon-dioxide ligase (ADP-forming) (MNXR358_i), EC 6.4.1.2
   H(+) + malonyl-CoA(5-) + ADP + phosphate <=> acetyl-CoA(4-) + ATP + bicarbonate  (intracellular)
   Genes: Turpa_1779